SRR9274620.asm1 (Gibbons-Lab/2021_microbiome_course_data): Tyrosine, Tryptophan, and Phenylalanine Metabolism
Organism: an organism or community that the file does not name
20 reactions and 22 genes.
The model file names no subsystems; reactions are grouped by the subsystem or pathway that their identifiers have in BiGG, VMH, KEGG or MetaCyc, so a group may be only a fragment of its pathway.

1. 3-deoxy-D-arabino-heptulosonate 7-phosphate synthetase (DDPA), EC 2.5.1.54
   D-Erythrose 4-phosphate + H2O + Phosphoenolpyruvate -> 2-Dehydro-3-deoxy-D-arabino-heptonate 7-phosphate + Phosphate  (cytosol)
   Genes: k141_37_679 or k141_37_680

2. 3-dehydroquinate synthase (DHQS), EC 4.2.3.4
   2-Dehydro-3-deoxy-D-arabino-heptonate 7-phosphate -> 3-Dehydroquinate + Phosphate  (cytosol)
   Genes: k141_37_177

3. 3-dehydroquinate dehydratase, irreversible (DHQTi), EC 4.2.1.10
   3-Dehydroquinate -> 3-Dehydroshikimate + H2O  (cytosol)
   Genes: k141_29_38 or k141_37_176 or k141_37_177

4. Shikimate dehydrogenase (SHK3Dr), EC 1.1.1.25, 1.1.1.282
   3-Dehydroshikimate + H+ + Nicotinamide adenine dinucleotide phosphate - reduced <-> Nicotinamide adenine dinucleotide phosphate + Shikimate  (cytosol)
   Genes: k141_37_177 or k141_37_38

5. Shikimate kinase (SHKK), EC 2.7.1.71
   ATP + Shikimate -> ADP + H+ + Shikimate 5-phosphate  (cytosol)
   Genes: k141_37_177

6. 3-phosphoshikimate 1-carboxyvinyltransferase (PSCVT), EC 2.5.1.19
   Phosphoenolpyruvate + Shikimate 5-phosphate <-> 5-O-(1-Carboxyvinyl)-3-phosphoshikimate + Phosphate  (cytosol)
   Genes: k141_34_208 or k141_37_177 or k141_37_198

7. Chorismate synthase (CHORS), EC 4.2.3.5
   5-O-(1-Carboxyvinyl)-3-phosphoshikimate -> Chorismate + Phosphate  (cytosol)
   Genes: k141_37_178

8. Anthranilate synthase (ANS), EC 4.1.3.27
   Chorismate + L-Glutamine -> Anthranilate + L-Glutamate + H+ + Pyruvate  (cytosol)
   Genes: k141_32_46 or k141_37_91 or (k141_32_46 and k141_37_91) or (k141_34_253 and k141_37_91)

9. Anthranilate phosphoribosyltransferase (ANPRT), EC 2.4.2.18
   Anthranilate + 5-Phospho-alpha-D-ribose 1-diphosphate -> Diphosphate + N-(5-Phospho-D-ribosyl)anthranilate  (cytosol)
   Genes: k141_32_46 or k141_34_253 or k141_37_91

10. Phosphoribosylanthranilate isomerase (irreversible) (PRAIi), EC 5.3.1.24
   N-(5-Phospho-D-ribosyl)anthranilate -> 1-(2-Carboxyphenylamino)-1-deoxy-D-ribulose 5-phosphate  (cytosol)
   Genes: k141_34_139

11. Indole-3-glycerol-phosphate synthase (IGPS), EC 4.1.1.48
   1-(2-Carboxyphenylamino)-1-deoxy-D-ribulose 5-phosphate + H+ -> C'-(3-Indolyl)-glycerol 3-phosphate + CO2 + H2O  (cytosol)
   Genes: k141_32_46 or k141_37_90

12. Tryptophan synthase (indoleglycerol phosphate) (TRPS1), EC 4.2.1.20
   C'-(3-Indolyl)-glycerol 3-phosphate + L-Serine -> Glyceraldehyde 3-phosphate + H2O + L-Tryptophan  (cytosol)
   Genes: k141_37_89 or k141_37_90 or (k141_37_89 and k141_37_90)

13. Tryptophan synthase (indoleglycerol phosphate) (TRPS3), EC 4.1.2.8, 4.2.1.20
   C'-(3-Indolyl)-glycerol 3-phosphate -> Glyceraldehyde 3-phosphate + Indole  (cytosol)
   Genes: k141_37_89 or k141_37_90 or (k141_37_89 and k141_37_90)

14. Tryptophan synthase (indole) (TRPS2), EC 4.2.1.122, 4.2.1.20
   Indole + L-Serine -> H2O + L-Tryptophan  (cytosol)
   Genes: k141_37_90 or (k141_37_89 and k141_37_90)

15. Phenylalanine transaminase (PHETA1), EC 2.6.1.1, 2.6.1.5, 2.6.1.57, 2.6.1.9
   2-Oxoglutarate + L-Phenylalanine <-> L-Glutamate + Phenylpyruvate  (cytosol)
   Genes: k141_34_12 or k141_34_135 or k141_37_45 or k141_37_708 or k141_37_758

16. Tyrosine transaminase (TYRTA), EC 2.6.1.1, 2.6.1.5, 2.6.1.57, 2.6.1.9
   2-Oxoglutarate + L-Tyrosine <-> 3-(4-Hydroxyphenyl)pyruvate + L-Glutamate  (cytosol)
   Genes: k141_34_12 or k141_34_135 or k141_37_45 or k141_37_708 or k141_37_758

17. Tyrosine transaminase  irreversible (TYRTAi), EC 2.6.1.1, 2.6.1.5, 2.6.1.57, 2.6.1.9
   3-(4-Hydroxyphenyl)pyruvate + L-Glutamate -> 2-Oxoglutarate + L-Tyrosine  (cytosol)
   Genes: k141_37_708

18. Chorismate mutase (CHORM), EC 5.4.99.5
   Chorismate -> Prephenate  (cytosol)
   Genes: k141_29_51

19. Prephenate dehydrogenase (PPND), EC 1.3.1.12
   Nicotinamide adenine dinucleotide + Prephenate -> 3-(4-Hydroxyphenyl)pyruvate + CO2 + Nicotinamide adenine dinucleotide - reduced  (cytosol)
   Genes: k141_29_51 or k141_34_208

20. Prephenate dehydratase (PPNDH), EC 4.2.1.51, 4.2.1.91
   H+ + Prephenate -> CO2 + H2O + Phenylpyruvate  (cytosol)
   Genes: k141_34_207

Genes: k141_32_46, k141_34_253, k141_37_91, k141_29_51, k141_37_178, k141_37_679, k141_37_680, k141_37_177, k141_29_38, k141_37_176, k141_37_90, k141_34_12, k141_34_135, k141_37_45, k141_37_708, k141_37_758, k141_34_208, k141_34_207, k141_34_139, k141_37_198, k141_37_38, k141_37_89